De Novo Triacylglycerol Biosynthesis TG(22:0/20:1(11Z)/24:1(15Z)) (SMP0019729, PW020604)

Organism: Homo sapiens
Category: Metabolic

Summary
A triglyceride (TG, triacylglycerol, TAG, or triacylglyceride) is an ester derived from glycerol and three fatty acids. Triglycerides are the main constituents of body fat in humans and other animals, as well as vegetable fat. They are also present in the blood to enable the bidirectional transference of adipose fat and blood glucose from the liver, and are a major component of human skin oils. (Wikipedia) De novo biosynthesis of triglycerides is also known as the phosphatidic acid pathway, and it is mainly associated with the liver and adipose tissue. All membrane-localized enzymes are coloured dark green in the image. First, dihydroxyacetone phosphate (or glycerone phosphate) from glycolysis is used by the cytosolic enzyme glycerol-3-phosphate dehydrogenase [NAD(+)] to synthesize sn-glycerol 3-phosphate. Second, the mitochondrial outer membrane enzyme glycerol-3-phosphate acyltransferase esterifies an acyl-group to the sn-1 position of sn-glycerol 3-phosphate to form 1-acyl-sn-glycerol 3-phosphate (lysophosphatidic acid or LPA). The next three steps are localized to the endoplasmic reticulum membrane. The enzyme 1-acyl-sn-glycerol-3-phosphate acyltransferase converts LPA into phosphatidic acid (1,2-diacyl-sn-glycerol 3-phosphate) by esterifying an acyl-group to the sn-2 position of the glycerol backbone. Next, magnesium-dependent phosphatidate phosphatase catalyzes the conversion of phosphatidic acid into diacylglycerol. Last, the enzyme diacylglycerol O-acyltransferase synthesizes triacylglycerol from diacylglycerol and a fatty acyl-CoA.

Steps
1. NADH + Dihydroxyacetone phosphate + Hydrogen Ion => NAD + Glycerol 3-phosphate; enzyme: Glycerol-3-phosphate dehydrogenase [NAD(+)], cytoplasmic (GPD1)
2. Docosanoyl-CoA + Glycerol 3-phosphate => Coenzyme A + LPA(22:0/0:0); enzyme: Glycerol-3-phosphate acyltransferase 1, mitochondrial (GPAM)
3. Gondoyl-CoA + LPA(22:0/0:0) => Coenzyme A + PA(22:0/20:1(11Z)); enzyme: 1-acyl-sn-glycerol-3-phosphate acyltransferase alpha (AGPAT1)
4. Water + PA(22:0/20:1(11Z)) => DG(22:0/20:1(11Z)/0:0) + Phosphate; enzyme: Phosphatidate phosphatase LPIN1 (LPIN1)
5. DG(22:0/20:1(11Z)/0:0) + Nervonoyl-CoA => Coenzyme A + TG(22:0/20:1(11Z)/24:1(15Z)); enzyme: Diacylglycerol O-acyltransferase 1 (DGAT1)

Linked pathways
Glycolysis via Dihydroxyacetone phosphate

Proteins
Glycerol-3-phosphate acyltransferase 1, mitochondrial (GPAM, Q9HCL2); Glycerol-3-phosphate dehydrogenase [NAD(+)], cytoplasmic (GPD1, P21695); 1-acyl-sn-glycerol-3-phosphate acyltransferase alpha (AGPAT1, Q99943); Diacylglycerol O-acyltransferase 1 (DGAT1, O75907); Phosphatidate phosphatase LPIN1 (LPIN1, Q14693)

Metabolites
Coenzyme A; DG(22:0/20:1(11Z)/0:0); Dihydroxyacetone phosphate; Docosanoyl-CoA; Glycerol 3-phosphate; Gondoyl-CoA; Hydrogen Ion; LPA(22:0/0:0); NAD; NADH; Nervonoyl-CoA; PA(22:0/20:1(11Z)); Phosphate; TG(22:0/20:1(11Z)/24:1(15Z)); Water

References
PMID 18238778, PMID 21873652, PMID 16214399, PMID 8944226, PMID 24549054, PMID 7772607, PMID 14702039, PMID 17974005